# Metabolic pathways - Pseudophryne corroboree (corroboree frog) (part 2 of 7)
KEGG pathway pcob01100
Organism: Pseudophryne corroboree (corroboree frog) (Eukaryotes > Animals > Amphibians > Anura)
Derived from the reference map by orthology, which does not show that the pathway is active here.

## beta-Oxidation, peroxisome, VLCFA (module M00861, complete in this genome)
4) (6Z,9Z,12Z,15Z,18Z,21Z)-3-Oxotetracosahexaenoyl-CoA => (4Z,7Z,10Z,13Z,16Z,19Z)-Docosahexaenoyl-CoA. (4Z,7Z,10Z,13Z,16Z,19Z)-Docosahexaenoyl-CoA + Acetyl-CoA <=> CoA + (6Z,9Z,12Z,15Z,18Z,21Z)-3-Oxotetracosahexaenoyl-CoA (R07937, EC 2.3.1.16, 2.3.1.176). Catalysed by acetyl-CoA acyltransferase 1: ACAA1; sterol carrier protein 2: SCP2 (134957199).
5) New starting compound: (6Z,9Z,12Z,15Z,18Z)-Tetracosapentaenoyl-CoA => (2E,6Z,9Z,12Z,15Z,18Z)-Tetracosahexaenoyl-CoA. (6Z,9Z,12Z,15Z,18Z)-Tetracosapentaenoyl-CoA + Oxygen <=> (2E,6Z,9Z,12Z,15Z,18Z)-Tetracosahexaenoyl-CoA + Hydrogen peroxide (R07950, EC 1.3.3.6). Catalysed by acyl-CoA oxidase: ACOX3, ACOX1.
6) (2E,6Z,9Z,12Z,15Z,18Z)-Tetracosahexaenoyl-CoA => (3R,6Z,9Z,12Z,15Z,18Z)-3-Hydroxytetracosapentaenoyl-CoA. (3R,6Z,9Z,12Z,15Z,18Z)-3-Hydroxytetracosapentaenoyl-CoA <=> (2E,6Z,9Z,12Z,15Z,18Z)-Tetracosahexaenoyl-CoA + H2O (R07951, EC 4.2.1.119). Catalysed by (3R)-3-hydroxyacyl-CoA dehydrogenase / 3a,7a,12a-trihydroxy-5b-cholest-24-enoyl-CoA hydratase / enoyl-CoA hydratase 2: HSD17B4.
7) (3R,6Z,9Z,12Z,15Z,18Z)-3-Hydroxytetracosapentaenoyl-CoA => (6Z,9Z,12Z,15Z,18Z)-3-Oxotetracosapentaenoyl-CoA. (3R,6Z,9Z,12Z,15Z,18Z)-3-Hydroxytetracosapentaenoyl-CoA + NAD+ <=> (6Z,9Z,12Z,15Z,18Z)-3-Oxotetracosapentaenoyl-CoA + NADH + H+ (R07952, EC 1.1.1.-). Catalysed by (3R)-3-hydroxyacyl-CoA dehydrogenase / 3a,7a,12a-trihydroxy-5b-cholest-24-enoyl-CoA hydratase / enoyl-CoA hydratase 2: HSD17B4.
8) (6Z,9Z,12Z,15Z,18Z)-3-Oxotetracosapentaenoyl-CoA => (4Z,7Z,10Z,13Z,16Z)-Docosapentaenoyl-CoA. (4Z,7Z,10Z,13Z,16Z)-Docosapentaenoyl-CoA + Acetyl-CoA <=> CoA + (6Z,9Z,12Z,15Z,18Z)-3-Oxotetracosapentaenoyl-CoA (R07953, EC 2.3.1.16, 2.3.1.176). Catalysed by acetyl-CoA acyltransferase 1: ACAA1; sterol carrier protein 2: SCP2.

## Gluconeogenesis, oxaloacetate => fructose-6P (module M00003, complete in this genome)
1) Oxaloacetate <=> Phosphoenolpyruvate. GTP + Oxaloacetate <=> GDP + Phosphoenolpyruvate + CO2 (R00431, EC 4.1.1.32). Catalysed by phosphoenolpyruvate carboxykinase (GTP): PCK2 (134892748), PCK1 (135057686). Alternatively: ITP + Oxaloacetate <=> IDP + Phosphoenolpyruvate + CO2 (R00726, EC 4.1.1.32). Catalysed by phosphoenolpyruvate carboxykinase (GTP): PCK2, PCK1.
2) Phosphoenolpyruvate <=> 2-Phospho-D-glycerate. Reaction R00658. No gene is listed for this step.
3) 2-Phospho-D-glycerate <=> 3-Phospho-D-glycerate. Reaction R01518 (PGAM2, PGAM1, BPGM), as in step 8 of module M00001.
4) 3-Phospho-D-glycerate <=> 3-Phospho-D-glyceroyl phosphate. Reaction R01512 (134949004), as in step 7 of module M00001.
5) 3-Phospho-D-glyceroyl phosphate <=> D-Glyceraldehyde 3-phosphate. Reaction R01061 (GAPDH), as in step 6 of module M00001.
6) D-Glyceraldehyde 3-phosphate <=> Glycerone phosphate. Reaction R01015 (TPI1), as in step 5 of module M00001.
7) Glycerone phosphate + D-Glyceraldehyde 3-phosphate <=> D-Fructose 1,6-bisphosphate. Reaction R01068 (ALDOA, ALDOC, 135054952), as in step 4 of module M00001.
8) D-Fructose 1,6-bisphosphate <=> D-Fructose 6-phosphate. Reaction R00762. No gene is listed for this step.

## Pyrimidine ribonucleotide biosynthesis, UMP => UDP/UTP,CDP/CTP (module M00052, complete in this genome)
1) UMP <=> UDP. ATP + UMP <=> ADP + UDP (R00158, EC 2.7.4.14). Catalysed by UMP-CMP kinase: CMPK1 (134957588).
2) UDP <=> UTP. ATP + UDP <=> ADP + UTP (R00156, EC 2.7.4.6). Catalysed by nucleoside-diphosphate kinase: NME3.
3) UTP <=> CTP. ATP + UTP + Ammonia <=> ADP + Orthophosphate + CTP (R00571, EC 6.3.4.2). Catalysed by CTP synthase: CTPS1 (135038171), CTPS2 (135049864). Alternatively: ATP + UTP + L-Glutamine + H2O <=> ADP + Orthophosphate + CTP + L-Glutamate (R00573, EC 6.3.4.2). Catalysed by CTP synthase: CTPS1, CTPS2.
4) CTP <=> CDP. ATP + CDP <=> ADP + CTP (R00570, EC 2.7.4.6). Catalysed by nucleoside-diphosphate kinase: NME3.

## Pentose phosphate pathway, oxidative phase, glucose-6P => ribulose-5P (module M00006, complete in this genome)
1) beta-D-Glucose 6-phosphate <=> D-Glucono-1,5-lactone 6-phosphate. beta-D-Glucose 6-phosphate + NADP+ <=> D-Glucono-1,5-lactone 6-phosphate + NADPH + H+ (R02736, EC 1.1.1.363, 1.1.1.49). Catalysed by glucose-6-phosphate 1-dehydrogenase: G6PD (134948512). Alternatively: beta-D-Glucose 6-phosphate + NAD+ <=> D-Glucono-1,5-lactone 6-phosphate + NADH + H+ (R10907, EC 1.1.1.363). Catalysed by glucose-6-phosphate 1-dehydrogenase: G6PD.
2) D-Glucono-1,5-lactone 6-phosphate <=> 6-Phospho-D-gluconate. D-Glucono-1,5-lactone 6-phosphate + H2O <=> 6-Phospho-D-gluconate (R02035, EC 3.1.1.31). Catalysed by 6-phosphogluconolactonase: PGLS (134936507).
3) 6-Phospho-D-gluconate <=> D-Ribulose 5-phosphate. 6-Phospho-D-gluconate + NADP+ <=> D-Ribulose 5-phosphate + CO2 + NADPH + H+ (R01528, EC 1.1.1.44). Catalysed by 6-phosphogluconate dehydrogenase: PGD (134966817). Alternatively: 6-Phospho-D-gluconate + NAD+ <=> D-Ribulose 5-phosphate + CO2 + NADH + H+ (R10221, EC 1.1.1.343). Catalysed by 6-phosphogluconate dehydrogenase: PGD.

## Sphingosine biosynthesis (module M00099, complete in this genome)
1) Palmitoyl-CoA <=> 3-Dehydrosphinganine. Palmitoyl-CoA + L-Serine <=> 3-Dehydrosphinganine + CoA + CO2 (R01281, EC 2.3.1.50). Catalysed by serine palmitoyltransferase: SPTLC1 (134893232), 134910469, SPTLC2 (134981067).
2) 3-Dehydrosphinganine <=> Sphinganine. Sphinganine + NADP+ <=> 3-Dehydrosphinganine + NADPH + H+ (R02978, EC 1.1.1.102). Catalysed by 3-dehydrosphinganine reductase: KDSR (134927907).
3) Sphinganine <=> Dihydroceramide. Acyl-CoA + Sphinganine <=> CoA + Dihydroceramide (R06517, EC 2.3.1.291). Catalysed by sphingoid base N-palmitoyltransferase: CERS6 (134944747), CERS5 (135006354).
4) Dihydroceramide <=> N-Acylsphingosine. Dihydroceramide + 2 Ferrocytochrome b5 + Oxygen + 2 H+ <=> N-Acylsphingosine + 2 Ferricytochrome b5 + 2 H2O (R06519, EC 1.14.19.17). Catalysed by sphingolipid 4-desaturase/C4-monooxygenase: DEGS1 (134910690), 134949163, DEGS2 (134981147).
5) N-Acylsphingosine <=> Sphingosine. N-Acylsphingosine + H2O <=> Fatty acid + Sphingosine (R01494, EC 3.5.1.23). Catalysed by alkaline ceramidase: ACER2 (134899444).

## Methionine degradation (module M00035, complete in this genome)
1) L-Methionine <=> S-Adenosyl-L-methionine. Orthophosphate + Diphosphate + S-Adenosyl-L-methionine <=> ATP + L-Methionine + H2O (R00177, EC 2.5.1.6). Catalysed by S-adenosylmethionine synthetase: MAT2B (134933190), MAT2A (134936752), MAT1A (135055107).
2) S-Adenosyl-L-methionine <=> S-Adenosyl-L-homocysteine. S-Adenosyl-L-methionine + DNA cytosine <=> S-Adenosyl-L-homocysteine + 5-Methylcytosine in DNA (R04858, EC 2.1.1.37). Catalysed by DNA (cytosine-5)-methyltransferase 1: DNMT1 (134936450); DNA (cytosine-5)-methyltransferase 3: DNMT3A (134908819).
3) S-Adenosyl-L-homocysteine <=> L-Homocysteine. S-Adenosyl-L-homocysteine + H2O <=> Adenosine + L-Homocysteine (R00192, EC 3.13.2.1). Catalysed by adenosylhomocysteinase: AHCYL2 (134932364), AHCYL1 (135042537).
4) L-Serine + L-Homocysteine <=> L-Cystathionine. L-Serine + L-Homocysteine <=> L-Cystathionine + H2O (R01290, EC 4.2.1.22). Catalysed by cystathionine beta-synthase: CBS (135050415).

## Adenine ribonucleotide biosynthesis, IMP => ADP,ATP (module M00049, complete in this genome)
1) IMP <=> N6-(1,2-Dicarboxyethyl)-AMP. GTP + IMP + L-Aspartate <=> GDP + Orthophosphate + N6-(1,2-Dicarboxyethyl)-AMP (R01135, EC 6.3.4.4). Catalysed by adenylosuccinate synthase: 134910040, ADSS1 (134980558).
2) N6-(1,2-Dicarboxyethyl)-AMP <=> AMP. N6-(1,2-Dicarboxyethyl)-AMP <=> Fumarate + AMP (R01083, EC 4.3.2.2). Catalysed by adenylosuccinate lyase: ADSL (134958259).
3) AMP => ADP. ATP + AMP <=> 2 ADP (R00127, EC 2.7.4.3). Catalysed by adenylate kinase: AK6 (135059391). Alternatively: Nucleoside triphosphate + AMP <=> NDP + ADP (R00333, EC 2.7.4.10). Catalysed by nucleoside-triphosphate--adenylate kinase: AK3 (134897113).
4) ADP <=> ATP. ATP + NDP <=> ADP + Nucleoside triphosphate (R00331, EC 2.7.4.6). Catalysed by nucleoside-diphosphate kinase: NME3.

## Inositol phosphate metabolism, PI=> PIP2 => Ins(1,4,5)P3 => Ins(1,3,4,5)P4 (module M00130, complete in this genome)
1) 1-Phosphatidyl-D-myo-inositol <=> 1-Phosphatidyl-1D-myo-inositol 4-phosphate. ATP + 1-Phosphatidyl-D-myo-inositol <=> ADP + 1-Phosphatidyl-1D-myo-inositol 4-phosphate (R03361, EC 2.7.1.67). Catalysed by phosphatidylinositol 4-kinase A: PI4KA (135070802).
2) 1-Phosphatidyl-1D-myo-inositol 4-phosphate <=> 1-Phosphatidyl-D-myo-inositol 4,5-bisphosphate. ATP + 1-Phosphatidyl-1D-myo-inositol 4-phosphate <=> ADP + 1-Phosphatidyl-D-myo-inositol 4,5-bisphosphate (R03469, EC 2.7.1.68). Catalysed by 1-phosphatidylinositol-4-phosphate 5-kinase: PIP5K1B (134896472), PIP5K1C (134908031).
3) 1-Phosphatidyl-D-myo-inositol 4,5-bisphosphate <=> D-myo-Inositol 1,4,5-trisphosphate. 1-Phosphatidyl-D-myo-inositol 4,5-bisphosphate + H2O <=> D-myo-Inositol 1,4,5-trisphosphate + 1,2-Diacyl-sn-glycerol (R03435, EC 3.1.4.11). Catalysed by phosphatidylinositol phospholipase C, gamma-1: 134927147, PLCG1 (135055798); phosphatidylinositol phospholipase C, delta: PLCD4 (134944951); phosphatidylinositol phospholipase C, beta: PLCB4 (134910486), PLCB1 (134910489), PLCB3 (134969184), PLCB2 (134980622); phosphatidylinositol phospholipase C, eta: PLCH2 (134966392).
4) D-myo-Inositol 1,4,5-trisphosphate <=> 1D-myo-Inositol 1,3,4,5-tetrakisphosphate. ATP + D-myo-Inositol 1,4,5-trisphosphate <=> ADP + 1D-myo-Inositol 1,3,4,5-tetrakisphosphate (R03433, EC 2.7.1.127). Catalysed by 1D-myo-inositol-triphosphate 3-kinase: ITPKB (134910657), 134980388.

## Pentose phosphate pathway, non-oxidative phase, fructose-6P => ribose-5P (module M00007, complete in this genome)
1) D-Fructose 6-phosphate + D-Glyceraldehyde 3-phosphate <=> D-Erythrose 4-phosphate + D-Xylulose 5-phosphate (R01067, EC 2.2.1.1). Catalysed by transketolase: TKTL1 (134948426), TKT (134958299).
2) D-Erythrose 4-phosphate + D-Fructose 6-phosphate <=> Sedoheptulose 7-phosphate + D-Glyceraldehyde 3-phosphate. Sedoheptulose 7-phosphate + D-Glyceraldehyde 3-phosphate <=> D-Erythrose 4-phosphate + D-Fructose 6-phosphate (R08575, EC 2.2.1.2). Catalysed by transaldolase: TALDO1 (134969077).
3) Sedoheptulose 7-phosphate + D-Glyceraldehyde 3-phosphate <=> D-Ribose 5-phosphate + D-Xylulose 5-phosphate (R01641, EC 2.2.1.1). Catalysed by transketolase: TKTL1, TKT.
4) D-Xylulose 5-phosphate <=> D-Ribulose 5-phosphate. Reaction R01529. No gene is listed for this step.
5) D-Ribulose 5-phosphate <=> D-Ribose 5-phosphate. D-Ribose 5-phosphate <=> D-Ribulose 5-phosphate (R01056, EC 5.3.1.6). Catalysed by ribose 5-phosphate isomerase A: RPIA (134929538).

## Fatty acid biosynthesis, initiation (module M00082, complete in this genome)
1) Acetyl-CoA <=> Malonyl-CoA. ATP + Acetyl-CoA + HCO3- <=> ADP + Orthophosphate + Malonyl-CoA (R00742, EC 6.4.1.2). Catalysed by acetyl-CoA carboxylase / biotin carboxylase 2: ACACB (134887789); acetyl-CoA carboxylase / biotin carboxylase 1: ACACA (135004642).
2) Malonyl-CoA <=> Malonyl-[acyl-carrier protein]. Malonyl-CoA + Acyl-carrier protein <=> CoA + Malonyl-[acyl-carrier protein] (R01626, EC 2.3.1.85). Catalysed by fatty acid synthase, animal type: FASN.
3) From the substrate of step 1: Acetyl-CoA <=> Acetyl-[acyl-carrier protein]. Acetyl-CoA + Acyl-carrier protein <=> CoA + Acetyl-[acyl-carrier protein] (R01624, EC 2.3.1.85). Catalysed by fatty acid synthase, animal type: FASN.
4) Acetyl-[acyl-carrier protein] + Malonyl-[acyl-carrier protein] <=> Acetoacetyl-[acp]. Reaction R04355 (FASN, OXSM), as in step 1 of module M00083.

## Proline metabolism (module M00972, complete in this genome)
1) L-Ornithine <=> L-Glutamate 5-semialdehyde. L-Ornithine + 2-Oxoglutarate <=> L-Glutamate 5-semialdehyde + L-Glutamate (R00667, EC 2.6.1.13). Catalysed by ornithine--oxo-acid transaminase: OAT (135056687).
2) L-Glutamate 5-semialdehyde <=> (S)-1-Pyrroline-5-carboxylate. L-Glutamate 5-semialdehyde <=> (S)-1-Pyrroline-5-carboxylate + H2O (R03314). Non-enzymatic.
3) (S)-1-Pyrroline-5-carboxylate <=> L-Proline. L-Proline + NAD+ <=> (S)-1-Pyrroline-5-carboxylate + NADH + H+ (R01248, EC 1.5.1.2). Catalysed by pyrroline-5-carboxylate reductase: PYCR1 (135056273). Alternatively: L-Proline + NADP+ <=> (S)-1-Pyrroline-5-carboxylate + NADPH + H+ (R01251, EC 1.5.1.2). Catalysed by pyrroline-5-carboxylate reductase: PYCR1.
4) L-Proline <=> (S)-1-Pyrroline-5-carboxylate. L-Proline + Quinone <=> (S)-1-Pyrroline-5-carboxylate + Hydroquinone (R01253, EC 1.5.5.2). Catalysed by proline dehydrogenase: PRODH (134886596).

## GABA (gamma-Aminobutyrate) shunt (module M00027, complete in this genome)
1) L-Glutamate <=> 4-Aminobutanoate. L-Glutamate <=> 4-Aminobutanoate + CO2 (R00261, EC 4.1.1.15). Catalysed by glutamate decarboxylase: GAD2 (134927341), GAD1 (134944700).
2) 4-Aminobutanoate <=> Succinate semialdehyde. 4-Aminobutanoate + 2-Oxoglutarate <=> Succinate semialdehyde + L-Glutamate (R01648, EC 2.6.1.19). Catalysed by 4-aminobutyrate aminotransferase / (S)-3-amino-2-methylpropionate transaminase: ABAT (134945152).
3) Succinate semialdehyde <=> Succinate. Succinate semialdehyde + NAD+ + H2O <=> Succinate + NADH + H+ (R00713, EC 1.2.1.24). Catalysed by succinate-semialdehyde dehydrogenase: ALDH5A1 (134928038).

## Glycosaminoglycan biosynthesis, chondroitin sulfate backbone (module M00058, complete in this genome)
1) (Gal)2 (GlcA)1 (Xyl)1 (Ser)1 <=> (Gal)2 (GalNAc)1 (GlcA)1 (Xyl)1 (Ser)1. UDP-N-acetyl-D-galactosamine + G00157 <=> UDP + G00158 (R05929, EC 2.4.1.174). Catalysed by chondroitin sulfate N-acetylgalactosaminyltransferase 1/2: CSGALNACT1 (134913528), CSGALNACT2 (135055096).
2) (Gal)2 (GalNAc)1 (GlcA)1 (Xyl)1 (Ser)1 <=> (Gal)2 (GalNAc)1 (GlcA)2 (Xyl)1 (Ser)1. UDP-D-glucuronate + G00158 <=> UDP + G00159 (R05931, EC 2.4.1.226). Catalysed by chondroitin polymerizing factor: CHPF (134944885); chondroitin sulfate synthase: CHSY1 (134931860), CHSY3 (135064108).
3) (Gal)2 (GalNAc)1 (GlcA)2 (Xyl)1 (Ser)1 <=> (Gal)2 (GalNAc)2 (GlcA)2 (Xyl)1 (Ser)1. UDP-N-acetyl-D-galactosamine + G00159 <=> UDP + G00160 (R05932, EC 2.4.1.175). Catalysed by chondroitin polymerizing factor: CHPF; chondroitin sulfate synthase: CHSY1, CHSY3.

## Creatine pathway (module M00047, complete in this genome)
1) L-Arginine <=> Guanidinoacetate. L-Arginine + Glycine <=> L-Ornithine + Guanidinoacetate (R00565, EC 2.1.4.1). Catalysed by glycine amidinotransferase: GATM (134931996).
2) Guanidinoacetate <=> Creatine. S-Adenosyl-L-methionine + Guanidinoacetate <=> S-Adenosyl-L-homocysteine + Creatine (R01883, EC 2.1.1.2). Catalysed by guanidinoacetate N-methyltransferase: GAMT (134901540).
3) Creatine <=> Phosphocreatine. ATP + Creatine <=> ADP + Phosphocreatine (R01881, EC 2.7.3.2). Catalysed by creatine kinase: CKMT1A (134931968), CKB (134981243).
4) Phosphocreatine <=> Creatinine. Phosphocreatine <=> Creatinine + Orthophosphate (R07420). Non-enzymatic.

## Proline biosynthesis, glutamate => proline (module M00015, complete in this genome)
1) L-Glutamate <=> L-Glutamyl 5-phosphate. ATP + L-Glutamate <=> ADP + L-Glutamyl 5-phosphate (R00239, EC 2.7.2.11). Catalysed by delta-1-pyrroline-5-carboxylate synthetase: ALDH18A1 (135056730).
2) L-Glutamyl 5-phosphate <=> L-Glutamate 5-semialdehyde. L-Glutamate 5-semialdehyde + Orthophosphate + NADP+ <=> L-Glutamyl 5-phosphate + NADPH + H+ (R03313, EC 1.2.1.41). Catalysed by delta-1-pyrroline-5-carboxylate synthetase: ALDH18A1.
3) L-Glutamate 5-semialdehyde <=> (S)-1-Pyrroline-5-carboxylate. L-Glutamate 5-semialdehyde <=> (S)-1-Pyrroline-5-carboxylate + H2O (R03314). Non-enzymatic.
4) (S)-1-Pyrroline-5-carboxylate <=> L-Proline. Reaction R01251 (PYCR1), as in step 3 of module M00972.

## Acylglycerol degradation (module M00098, complete in this genome)
1) Triacylglycerol <=> 1,2-Diacyl-sn-glycerol. Triacylglycerol + H2O <=> 1,2-Diacyl-sn-glycerol + Fatty acid (R02250, EC 3.1.1.3). Catalysed by patatin-like phospholipase domain-containing protein 2: PNPLA2 (134969069); endothelial lipase: LIPG (135055304).
2) 1,2-Diacyl-sn-glycerol <=> 1-Acylglycerol. 1,2-Diacyl-sn-glycerol + H2O <=> 1-Acylglycerol + Fatty acid (R02687, EC 3.1.1.3). Catalysed by patatin-like phospholipase domain-containing protein 2: PNPLA2; endothelial lipase: LIPG.
3) 1-Acylglycerol <=> Glycerol. 1-Acylglycerol + H2O <=> Glycerol + Fatty acid (R01351, EC 3.1.1.23). Catalysed by abhydrolase domain-containing protein 16A: ABHD16A (134949481).

## UDP-Glc biosynthesis, Glc => UDP-Glc (module M00549, complete in this genome)
1) alpha-D-Glucose <=> alpha-D-Glucose 6-phosphate. Reaction R01786 (134936833, 135058077, GCK), as in step 1 of module M00001.
2) alpha-D-Glucose 6-phosphate <=> D-Glucose 1-phosphate. D-Glucose 1-phosphate <=> alpha-D-Glucose 6-phosphate (R00959, EC 5.4.2.2). Catalysed by phosphoglucomutase / phosphopentomutase: PGM2 (134927643).
3) D-Glucose 1-phosphate <=> UDP-glucose. UTP + D-Glucose 1-phosphate <=> Diphosphate + UDP-glucose (R00289, EC 2.7.7.9). Catalysed by UTP--glucose-1-phosphate uridylyltransferase: UGP2 (134910433).

## Phosphatidylcholine (PC) biosynthesis, choline => PC (module M00090, complete in this genome)
1) Choline <=> Choline phosphate. ATP + Choline <=> ADP + Choline phosphate (R01021, EC 2.7.1.32). Catalysed by choline/ethanolamine kinase: CHKB (134932311), CHKA (134969245).
2) Choline phosphate <=> CDP-choline. CTP + Choline phosphate <=> Diphosphate + CDP-choline (R01890, EC 2.7.7.15). Catalysed by choline-phosphate cytidylyltransferase: PCYT1A (134909532), PCYT1B (135049814).
3) CDP-choline <=> Phosphatidylcholine. CDP-choline + 1,2-Diacyl-sn-glycerol <=> CMP + Phosphatidylcholine (R01321, EC 2.7.8.2). Catalysed by choline/ethanolamine phosphotransferase: CEPT1 (135041604).

## Phosphatidylethanolamine (PE) biosynthesis, ethanolamine => PE (module M00092, complete in this genome)
1) Ethanolamine <=> Ethanolamine phosphate. ATP + Ethanolamine <=> ADP + Ethanolamine phosphate (R01468, EC 2.7.1.82). Catalysed by ethanolamine kinase: ETNK1 (134933858); choline/ethanolamine kinase: CHKB, CHKA.
2) Ethanolamine phosphate <=> CDP-ethanolamine. CTP + Ethanolamine phosphate <=> Diphosphate + CDP-ethanolamine (R02038, EC 2.7.7.14). Catalysed by ethanolamine-phosphate cytidylyltransferase: PCYT2 (135056270).
3) CDP-ethanolamine <=> Phosphatidylethanolamine. CDP-ethanolamine + 1,2-Diacyl-sn-glycerol <=> CMP + Phosphatidylethanolamine (R02057, EC 2.7.8.1). Catalysed by choline/ethanolamine phosphotransferase: CEPT1.

## Arginine biosynthesis, ornithine => arginine (module M00844, complete in this genome)
1) Carbamoyl phosphate + L-Ornithine <=> L-Citrulline. Carbamoyl phosphate + L-Ornithine <=> Orthophosphate + L-Citrulline (R01398, EC 2.1.3.3). Catalysed by ornithine carbamoyltransferase: OTC (135048703).
2) L-Citrulline + L-Aspartate <=> N-(L-Arginino)succinate. ATP + L-Citrulline + L-Aspartate <=> AMP + Diphosphate + N-(L-Arginino)succinate (R01954, EC 6.3.4.5). Catalysed by argininosuccinate synthase: ASS1 (134948622).
3) N-(L-Arginino)succinate <=> L-Arginine + Fumarate. N-(L-Arginino)succinate <=> Fumarate + L-Arginine (R01086, EC 4.3.2.1). Catalysed by argininosuccinate lyase: ASL (135029369).

## GDP-Man biosynthesis, Man => GDP-Man (module M01015, complete in this genome)
1) D-Mannose <=> D-Mannose 6-phosphate. ATP + D-Mannose <=> ADP + D-Mannose 6-phosphate (R01326, EC 2.7.1.1). Catalysed by hexokinase: 134936833, 135058077.
2) D-Mannose 6-phosphate <=> D-Mannose 1-phosphate (R01818, EC 5.4.2.8). Catalysed by phosphomannomutase: PMM2 (134945153), PMM1 (134958099).
3) D-Mannose 1-phosphate <=> GDP-mannose. GTP + D-Mannose 1-phosphate <=> Diphosphate + GDP-mannose (R00885, EC 2.7.7.13). Catalysed by mannose-1-phosphate guanylyltransferase: GMPPA (134944916), GMPPB (134958697).

## Betaine metabolism, animals, betaine => glycine (module M00974, complete in this genome)
1) Betaine <=> N,N-Dimethylglycine. Betaine + L-Homocysteine <=> N,N-Dimethylglycine + L-Methionine (R02821, EC 2.1.1.5). Catalysed by betaine-homocysteine S-methyltransferase: 135057794.
2) N,N-Dimethylglycine <=> Sarcosine. N,N-Dimethylglycine + Tetrahydrofolate + Electron-transferring flavoprotein <=> Sarcosine + 5,10-Methylenetetrahydrofolate + Reduced electron-transferring flavoprotein (R01565, EC 1.5.8.4). Catalysed by dimethylglycine dehydrogenase: DMGDH (135057788).
3) Sarcosine <=> Glycine. Reaction R00611. No gene is listed for this step.

## GDP-L-Fuc biosynthesis, GDP-Man => GDP-L-Fuc (module M01016, complete in this genome)
1) GDP-mannose <=> GDP-4-dehydro-6-deoxy-D-mannose. GDP-mannose <=> GDP-4-dehydro-6-deoxy-D-mannose + H2O (R00888, EC 4.2.1.47). Catalysed by GDPmannose 4,6-dehydratase: GMDS (134927923).
2) GDP-4-dehydro-6-deoxy-D-mannose <=> GDP-L-fucose. GDP-L-fucose + NADP+ <=> GDP-4-dehydro-6-deoxy-D-mannose + NADPH + H+ (R05692, EC 1.1.1.271). Catalysed by GDP-L-fucose synthase: GFUS (134927110).

## Citrate cycle (TCA cycle, Krebs cycle) (module M00009, partly present)
1) Acetyl-CoA + Oxaloacetate <=> Citrate. Reaction R00351 (CS), as in step 1 of module M00010.
2) Citrate <=> Isocitrate. Reaction R01325 (ACO1, ACO2), as in step 2 of module M00010. Then: Reaction R01900 (ACO1, ACO2), as in step 2 of module M00010. Alternatively: Reaction R01324 (ACO1, ACO2), as in step 2 of module M00010.
3) Isocitrate <=> 2-Oxoglutarate. Reaction R01899 (IDH2, IDH1), as in step 3 of module M00010. Then: Reaction R00268 (IDH2, IDH1), as in step 3 of module M00010. Alternatively: Reaction R00267 (IDH2, IDH1), as in step 3 of module M00010. Alternatively: Reaction R00709 (IDH3B, IDH3A, IDH3G), as in step 3 of module M00010.
4) 2-Oxoglutarate + Enzyme N6-(lipoyl)lysine => [Dihydrolipoyllysine-residue succinyltransferase] S-succinyldihydrolipoyllysine. 2-Oxoglutarate + Thiamin diphosphate <=> 3-Carboxy-1-hydroxypropyl-ThPP + CO2 (R00621, EC 1.2.4.2). Catalysed by 2-oxoglutarate dehydrogenase E1 component: OGDH (134936723), OGDHL (135055151). Then: 3-Carboxy-1-hydroxypropyl-ThPP + Enzyme N6-(lipoyl)lysine <=> [Dihydrolipoyllysine-residue succinyltransferase] S-succinyldihydrolipoyllysine + Thiamin diphosphate (R03316, EC 1.2.4.2). Catalysed by 2-oxoglutarate dehydrogenase E1 component: OGDH, OGDHL. Alternatively: 2-Oxoglutarate + Enzyme N6-(lipoyl)lysine <=> [Dihydrolipoyllysine-residue succinyltransferase] S-succinyldihydrolipoyllysine + CO2 (R01700, EC 1.2.4.2). Catalysed by 2-oxoglutarate dehydrogenase E1 component: OGDH, OGDHL.
5) [Dihydrolipoyllysine-residue succinyltransferase] S-succinyldihydrolipoyllysine => Succinyl-CoA + Enzyme N6-(dihydrolipoyl)lysine. Succinyl-CoA + Enzyme N6-(dihydrolipoyl)lysine <=> CoA + [Dihydrolipoyllysine-residue succinyltransferase] S-succinyldihydrolipoyllysine (R02570, EC 2.3.1.61). Catalysed by 2-oxoglutarate dehydrogenase E2 component (dihydrolipoamide succinyltransferase): DLST (134981120).
6) Enzyme N6-(dihydrolipoyl)lysine <=> Enzyme N6-(lipoyl)lysine. Reaction R07618 (DLD), as in step 4 of module M00036.
7) Succinyl-CoA <=> Succinate. GTP + Succinate + CoA <=> GDP + Orthophosphate + Succinyl-CoA (R00432, EC 6.2.1.4). Catalysed by succinyl-CoA synthetase alpha subunit: SUCLG1 (134930042); succinyl-CoA synthetase beta subunit: SUCLG2 (134958376), SUCLA2 (135015419). Alternatively: ITP + Succinate + CoA <=> IDP + Orthophosphate + Succinyl-CoA (R00727, EC 6.2.1.4). Catalysed by succinyl-CoA synthetase alpha subunit: SUCLG1; succinyl-CoA synthetase beta subunit: SUCLG2, SUCLA2.
8) Succinate <=> Fumarate. Quinone + Succinate <=> Hydroquinone + Fumarate (R02164, EC 1.3.5.1). Catalysed by succinate dehydrogenase (ubiquinone) iron-sulfur subunit: SDHB (134965753).
9) Fumarate <=> (S)-Malate. (S)-Malate <=> Fumarate + H2O (R01082, EC 4.2.1.2). Catalysed by fumarate hydratase, class II: FH (134910091).
10) (S)-Malate <=> Oxaloacetate. (S)-Malate + NAD+ <=> Oxaloacetate + NADH + H+ (R00342, EC 1.1.1.37). Catalysed by malate dehydrogenase: MDH1 (134910434); malate dehydrogenase: MDH2 (135030833).

## Cholesterol biosynthesis, FPP => cholesterol (module M00101, partly present)
1) trans,trans-Farnesyl diphosphate <=> Presqualene diphosphate. 2 trans,trans-Farnesyl diphosphate <=> Diphosphate + Presqualene diphosphate (R00702, EC 2.5.1.21). Catalysed by farnesyl-diphosphate farnesyltransferase: FDFT1 (134908886).
2) Presqualene diphosphate <=> Squalene. Presqualene diphosphate + NADPH + H+ <=> Diphosphate + Squalene + NADP+ (R02872, EC 2.5.1.21). Catalysed by farnesyl-diphosphate farnesyltransferase: FDFT1.
3) Squalene <=> (S)-2,3-Epoxysqualene. Squalene + Oxygen + [Reduced NADPH---hemoprotein reductase] <=> (S)-2,3-Epoxysqualene + [Oxidized NADPH---hemoprotein reductase] + H2O (R02874, EC 1.14.14.17). Catalysed by squalene monooxygenase: SQLE (134927193).
4) (S)-2,3-Epoxysqualene <=> Lanosterol (R03199, EC 5.4.99.7). Catalysed by lanosterol synthase: LSS (134944586).
5) Lanosterol <=> 4,4-Dimethyl-5alpha-cholesta-8,14,24-trien-3beta-ol. Reaction R05640. No gene is listed for this step.
6) 4,4-Dimethyl-5alpha-cholesta-8,14,24-trien-3beta-ol <=> 14-Demethyllanosterol. 14-Demethyllanosterol + NADP+ <=> 4,4-Dimethyl-5alpha-cholesta-8,14,24-trien-3beta-ol + NADPH + H+ (R05639, EC 1.3.1.70). Catalysed by Delta14-sterol reductase: TM7SF2 (134969125).
7) 14-Demethyllanosterol <=> 4alpha-Methylzymosterol-4-carboxylate. 14-Demethyllanosterol + 6 Ferrocytochrome b5 + 3 Oxygen + 6 H+ <=> 4alpha-Methylzymosterol-4-carboxylate + 6 Ferricytochrome b5 + 4 H2O (R07509, EC 1.14.18.9). Catalysed by methylsterol monooxygenase: MSMO1 (134919343).
8) 4alpha-Methylzymosterol-4-carboxylate <=> 3-Keto-4-methylzymosterol. 4alpha-Methylzymosterol-4-carboxylate + NADP+ <=> 3-Keto-4-methylzymosterol + NADPH + H+ + CO2 (R07494, EC 1.1.1.170). Catalysed by sterol-4alpha-carboxylate 3-dehydrogenase (decarboxylating): NSDHL (134949116).
9) 3-Keto-4-methylzymosterol <=> 4alpha-Methylzymosterol. Reaction R07495. No gene is listed for this step.
10) 4alpha-Methylzymosterol <=> 4alpha-Carboxy-5alpha-cholesta-8,24-dien-3beta-ol. 4alpha-Methylzymosterol + 6 Ferrocytochrome b5 + 3 Oxygen + 6 H+ <=> 4alpha-Carboxy-5alpha-cholesta-8,24-dien-3beta-ol + 6 Ferricytochrome b5 + 4 H2O (R12403, EC 1.14.18.9). Catalysed by methylsterol monooxygenase: MSMO1.
11) 4alpha-Carboxy-5alpha-cholesta-8,24-dien-3beta-ol <=> Zymosterone. 4alpha-Carboxy-5alpha-cholesta-8,24-dien-3beta-ol + NADP+ <=> Zymosterone + NADPH + H+ + CO2 (R12404, EC 1.1.1.170). Catalysed by sterol-4alpha-carboxylate 3-dehydrogenase (decarboxylating): NSDHL.
12) Zymosterone <=> Zymosterol. Reaction R12405. No gene is listed for this step.
13) Zymosterol <=> 5alpha-Cholest-8-en-3beta-ol. Zymosterol + NADPH + H+ <=> 5alpha-Cholest-8-en-3beta-ol + NADP+ (R07498, EC 1.3.1.72). Catalysed by Delta24-sterol reductase: DHCR24 (134957633).
14) 5alpha-Cholest-8-en-3beta-ol <=> Lathosterol. Reaction R03353. No gene is listed for this step.
15) Lathosterol <=> 7-Dehydrocholesterol. Lathosterol + 2 Ferrocytochrome b5 + Oxygen + 2 H+ <=> 7-Dehydrocholesterol + 2 Ferricytochrome b5 + 2 H2O (R07215, EC 1.14.19.20). Catalysed by Delta7-sterol 5-desaturase: SC5D (134966738).
16) 7-Dehydrocholesterol <=> Cholesterol. Reaction R01451 or R01456. No gene is listed for this step.

## Lysine degradation, lysine => saccharopine => acetoacetyl-CoA (module M00032, partly present)
1) L-Lysine <=> N6-(L-1,3-Dicarboxypropyl)-L-lysine. N6-(L-1,3-Dicarboxypropyl)-L-lysine + NADP+ + H2O <=> L-Lysine + 2-Oxoglutarate + NADPH + H+ (R00716, EC 1.5.1.8). Catalysed by alpha-aminoadipic semialdehyde synthase: AASS (134932617).
2) N6-(L-1,3-Dicarboxypropyl)-L-lysine <=> L-2-Aminoadipate 6-semialdehyde. N6-(L-1,3-Dicarboxypropyl)-L-lysine + NAD+ + H2O <=> L-Glutamate + L-2-Aminoadipate 6-semialdehyde + NADH + H+ (R02313, EC 1.5.1.9). Catalysed by alpha-aminoadipic semialdehyde synthase: AASS.
3) L-2-Aminoadipate 6-semialdehyde <=> L-2-Aminoadipate. L-2-Aminoadipate 6-semialdehyde + NAD+ + H2O <=> L-2-Aminoadipate + NADH + H+ (R03102, EC 1.2.1.31). Catalysed by aldehyde dehydrogenase family 7 member A1: ALDH7A1 (135063856). Alternatively: L-2-Aminoadipate 6-semialdehyde + NADP+ + H2O <=> L-2-Aminoadipate + NADPH + H+ (R03103, EC 1.2.1.31). Catalysed by aldehyde dehydrogenase family 7 member A1: ALDH7A1.
4) L-2-Aminoadipate <=> 2-Oxoadipate. Reaction R01939. No gene is listed for this step.
5) 2-Oxoadipate + Enzyme N6-(lipoyl)lysine => [Dihydrolipoyllysine-residue succinyltransferase] S-glutaryldihydrolipoyllysine. 2-Oxoadipate + Enzyme N6-(lipoyl)lysine <=> [Dihydrolipoyllysine-residue succinyltransferase] S-glutaryldihydrolipoyllysine + CO2 (R01940, EC 1.2.4.-). Catalysed by 2-oxoadipate dehydrogenase E1 component: DHTKD1 (134932441). Alternatively: 2-Oxoadipate + Thiamin diphosphate <=> 4-Carboxy-1-hydroxybutyryl-ThPP + CO2 (R13166, EC 1.2.4.-). Catalysed by 2-oxoadipate dehydrogenase E1 component: DHTKD1. Then: 4-Carboxy-1-hydroxybutyryl-ThPP + Enzyme N6-(lipoyl)lysine <=> [Dihydrolipoyllysine-residue succinyltransferase] S-glutaryldihydrolipoyllysine + Thiamin diphosphate (R13167, EC 1.2.4.-). Catalysed by 2-oxoadipate dehydrogenase E1 component: DHTKD1.
6) [Dihydrolipoyllysine-residue succinyltransferase] S-glutaryldihydrolipoyllysine => Glutaryl-CoA. Glutaryl-CoA + Enzyme N6-(dihydrolipoyl)lysine <=> CoA + [Dihydrolipoyllysine-residue succinyltransferase] S-glutaryldihydrolipoyllysine (R02571, EC 2.3.1.61). Catalysed by 2-oxoglutarate dehydrogenase E2 component (dihydrolipoamide succinyltransferase): DLST.
- Alternative to steps 5-6: 2-Oxoadipate <=> Glutaryl-CoA. 2-Oxoadipate + CoA + NAD+ <=> Glutaryl-CoA + CO2 + NADH + H+ (R01933, EC 1.2.1.-). Catalysed by dihydrolipoyl dehydrogenase: DLD; 2-oxoglutarate dehydrogenase E2 component (dihydrolipoamide succinyltransferase): DLST; 2-oxoadipate dehydrogenase E1 component: DHTKD1.
7) New starting compound: Enzyme N6-(dihydrolipoyl)lysine <=> Enzyme N6-(lipoyl)lysine. Reaction R07618 (DLD), as in step 4 of module M00036.
8) From the product of step 6: Glutaryl-CoA <=> Crotonoyl-CoA. Glutaryl-CoA + Electron-transferring flavoprotein <=> Crotonoyl-CoA + Reduced electron-transferring flavoprotein + CO2 (R02488, EC 1.3.8.6). Catalysed by glutaryl-CoA dehydrogenase: GCDH (134936262).
9) Crotonoyl-CoA <=> (S)-3-Hydroxybutanoyl-CoA. Reaction R03026 (ECHS1, EHHADH, HADHA), as in step 26 of module M00087.
10) (S)-3-Hydroxybutanoyl-CoA <=> Acetoacetyl-CoA. Reaction R01975 (HADH, EHHADH), as in step 27 of module M00087.

## De novo purine biosynthesis, PRPP + glutamine => IMP (module M00048, partly present)
1) 5-Phospho-alpha-D-ribose 1-diphosphate + L-Glutamine <=> 5-Phosphoribosylamine. 5-Phosphoribosylamine + Diphosphate + L-Glutamate <=> L-Glutamine + 5-Phospho-alpha-D-ribose 1-diphosphate + H2O (R01072, EC 2.4.2.14). Catalysed by amidophosphoribosyltransferase: PPAT (134924896).
2) 5-Phosphoribosylamine <=> 5'-Phosphoribosylglycinamide. ATP + 5-Phosphoribosylamine + Glycine <=> ADP + Orthophosphate + 5'-Phosphoribosylglycinamide (R04144, EC 6.3.4.13). Catalysed by phosphoribosylamine--glycine ligase / phosphoribosylglycinamide formyltransferase / phosphoribosylformylglycinamidine cyclo-ligase: GART (135050215).
3) 5'-Phosphoribosylglycinamide <=> 5'-Phosphoribosyl-N-formylglycinamide. 10-Formyltetrahydrofolate + 5'-Phosphoribosylglycinamide <=> Tetrahydrofolate + 5'-Phosphoribosyl-N-formylglycinamide (R04325, EC 2.1.2.2). Catalysed by phosphoribosylamine--glycine ligase / phosphoribosylglycinamide formyltransferase / phosphoribosylformylglycinamidine cyclo-ligase: GART.
4) 5'-Phosphoribosyl-N-formylglycinamide <=> 2-(Formamido)-N1-(5'-phosphoribosyl)acetamidine. ATP + 5'-Phosphoribosyl-N-formylglycinamide + L-Glutamine + H2O <=> ADP + Orthophosphate + 2-(Formamido)-N1-(5'-phosphoribosyl)acetamidine + L-Glutamate (R04463, EC 6.3.5.3). Catalysed by phosphoribosylformylglycinamidine synthase: PFAS (134945706).
